# Biosynthesis of amino acids - Triplophysa dalaica
KEGG pathway tdw01230
Organism: Triplophysa dalaica (Eukaryotes > Animals > Fishes > Cypriniformes)
The steps and any description are KEGG's general ones. This genome's genes are matched to them by orthology.
Class: Pathway map

This map presents a modular architecture of the biosynthesis pathways of twenty amino acids, which may be viewed as consisting of the core part and its extensions. The core part is the KEGG module for conversion of three-carbon compounds from glyceraldehyde-3P to pyruvate, together with the pathways around serine and glycine. This KEGG module is the most conserved one in the KEGG MODULE database and is found in almost all the completely sequenced genomes. The extensions are the pathways containing the reaction modules RM001, RM033, RM032, and RM002 for biosynthesis of branched-chain amino acids (left) and basic amino acids (bottom), and the pathways for biosynthesis of histidine and aromatic amino acids (top right). It is interesting to note that the so-called essential amino acids that cannot be synthesized in human and other organisms generally appear in these extensions. Furthermore, the bottom extension of basic amino acids appears to be most divergent containing multiple pathways for lysine biosynthesis and multiple gene sets for arginine biosynthesis.

Glycolysis, core module involving three-carbon compounds (module M00002, complete in this genome):
1) Glycerone phosphate <=> D-Glyceraldehyde 3-phosphate. D-Glyceraldehyde 3-phosphate <=> Glycerone phosphate (R01015, EC 5.3.1.1). Catalysed by triosephosphate isomerase (TIM): tpi1a (130416024), tpi1b (130433515).
2) D-Glyceraldehyde 3-phosphate <=> 3-Phospho-D-glyceroyl phosphate. D-Glyceraldehyde 3-phosphate + Orthophosphate + NAD+ <=> 3-Phospho-D-glyceroyl phosphate + NADH + H+ (R01061, EC 1.2.1.12). Catalysed by glyceraldehyde 3-phosphate dehydrogenase (phosphorylating): gapdh (130432722).
3) 3-Phospho-D-glyceroyl phosphate <=> 3-Phospho-D-glycerate. ATP + 3-Phospho-D-glycerate <=> ADP + 3-Phospho-D-glyceroyl phosphate (R01512, EC 2.7.2.3). Catalysed by phosphoglycerate kinase: pgk1 (130408365).
4) 3-Phospho-D-glycerate <=> 2-Phospho-D-glycerate. 2-Phospho-D-glycerate <=> 3-Phospho-D-glycerate (R01518, EC 5.4.2.11). Catalysed by 2,3-bisphosphoglycerate-dependent phosphoglycerate mutase: pgam2 (130407929), pgam1b (130412249), pgam1a (130431357).
5) 2-Phospho-D-glycerate <=> Phosphoenolpyruvate. 2-Phospho-D-glycerate <=> Phosphoenolpyruvate + H2O (R00658, EC 4.2.1.11). Catalysed by enolase 1/2/3: eno1a (130408867), eno3 (130409232), eno2 (130416020), eno1b (130424539); enolase 4: eno4 (130437427).
6) Phosphoenolpyruvate => Pyruvate. ATP + Pyruvate <=> ADP + Phosphoenolpyruvate (R00200, EC 2.7.1.40). Catalysed by pyruvate kinase: pkmb (130414607), pklr (130432708), pkma (130435137).

Pentose phosphate pathway, non-oxidative phase, fructose-6P => ribose-5P (module M00007, complete in this genome):
1) D-Fructose 6-phosphate + D-Glyceraldehyde 3-phosphate <=> D-Erythrose 4-phosphate + D-Xylulose 5-phosphate (R01067, EC 2.2.1.1). Catalysed by transketolase: tktb (130408936), tkta (130410746).
2) D-Erythrose 4-phosphate + D-Fructose 6-phosphate <=> Sedoheptulose 7-phosphate + D-Glyceraldehyde 3-phosphate. Sedoheptulose 7-phosphate + D-Glyceraldehyde 3-phosphate <=> D-Erythrose 4-phosphate + D-Fructose 6-phosphate (R08575, EC 2.2.1.2). Catalysed by transaldolase: taldo1 (130435870).
3) Sedoheptulose 7-phosphate + D-Glyceraldehyde 3-phosphate <=> D-Ribose 5-phosphate + D-Xylulose 5-phosphate (R01641, EC 2.2.1.1). Catalysed by transketolase: tktb, tkta.
4) D-Xylulose 5-phosphate <=> D-Ribulose 5-phosphate. D-Ribulose 5-phosphate <=> D-Xylulose 5-phosphate (R01529, EC 5.1.3.1). Catalysed by ribulose-phosphate 3-epimerase: rpe (130427593).
5) D-Ribulose 5-phosphate <=> D-Ribose 5-phosphate. D-Ribose 5-phosphate <=> D-Ribulose 5-phosphate (R01056, EC 5.3.1.6). Catalysed by ribose 5-phosphate isomerase A: rpia (130431746).

Citrate cycle, first carbon oxidation, oxaloacetate => 2-oxoglutarate (module M00010, complete in this genome):
1) Oxaloacetate + Acetyl-CoA => Citrate. Citrate + CoA <=> Acetyl-CoA + H2O + Oxaloacetate (R00351, EC 2.3.3.1). Catalysed by citrate synthase: cs (130409197).
2) Citrate => Isocitrate. Citrate <=> cis-Aconitate + H2O (R01325, EC 4.2.1.3). Catalysed by aconitate hydratase: aco1 (130428374), aco2 (130439067). Then: Isocitrate <=> cis-Aconitate + H2O (R01900, EC 4.2.1.3). Catalysed by aconitate hydratase: aco1, aco2. Alternatively: Citrate <=> Isocitrate (R01324, EC 4.2.1.3). Catalysed by aconitate hydratase: aco1, aco2.
3) Isocitrate => 2-Oxoglutarate. Isocitrate + NADP+ <=> Oxalosuccinate + NADPH + H+ (R01899, EC 1.1.1.42). Catalysed by isocitrate dehydrogenase: idh1 (130427914), idh2 (130435495). Then: Oxalosuccinate <=> 2-Oxoglutarate + CO2 (R00268, EC 1.1.1.42). Catalysed by isocitrate dehydrogenase: idh1, idh2. Alternatively: Isocitrate + NADP+ <=> 2-Oxoglutarate + CO2 + NADPH + H+ (R00267, EC 1.1.1.42). Catalysed by isocitrate dehydrogenase: idh1, idh2. Alternatively: Isocitrate + NAD+ <=> 2-Oxoglutarate + CO2 + NADH + H+ (R00709, EC 1.1.1.41). Catalysed by isocitrate dehydrogenase (NAD+): idh3b (130407758), idh3g (130409306), 130409535, idh3a (130414163).

Serine biosynthesis, glycerate-3P => serine (module M00020, complete in this genome):
1) 3-Phospho-D-glycerate <=> 3-Phosphonooxypyruvate. 3-Phospho-D-glycerate + NAD+ <=> 3-Phosphonooxypyruvate + NADH + H+ (R01513, EC 1.1.1.95). Catalysed by D-3-phosphoglycerate dehydrogenase / 2-oxoglutarate reductase: phgdh (130427452).
2) 3-Phosphonooxypyruvate <=> O-Phospho-L-serine. O-Phospho-L-serine + 2-Oxoglutarate <=> 3-Phosphonooxypyruvate + L-Glutamate (R04173, EC 2.6.1.52). Catalysed by phosphoserine aminotransferase: psat1 (130419880).
3) O-Phospho-L-serine => L-Serine. O-Phospho-L-serine + H2O <=> L-Serine + Orthophosphate (R00582, EC 3.1.3.3). Catalysed by phosphoserine phosphatase: psph (130429212).

Proline biosynthesis, glutamate => proline (module M00015, complete in this genome):
1) L-Glutamate => L-Glutamyl 5-phosphate. ATP + L-Glutamate <=> ADP + L-Glutamyl 5-phosphate (R00239, EC 2.7.2.11). Catalysed by delta-1-pyrroline-5-carboxylate synthetase: aldh18a1 (130439460).
2) L-Glutamyl 5-phosphate => L-Glutamate 5-semialdehyde. L-Glutamate 5-semialdehyde + Orthophosphate + NADP+ <=> L-Glutamyl 5-phosphate + NADPH + H+ (R03313, EC 1.2.1.41). Catalysed by delta-1-pyrroline-5-carboxylate synthetase: aldh18a1.
3) L-Glutamate 5-semialdehyde => (S)-1-Pyrroline-5-carboxylate. L-Glutamate 5-semialdehyde <=> (S)-1-Pyrroline-5-carboxylate + H2O (R03314). Non-enzymatic.
4) (S)-1-Pyrroline-5-carboxylate => L-Proline. L-Proline + NADP+ <=> (S)-1-Pyrroline-5-carboxylate + NADPH + H+ (R01251, EC 1.5.1.2). Catalysed by pyrroline-5-carboxylate reductase: pycr1b (130409906), pycr3 (130434443).

Cysteine biosynthesis, homocysteine + serine => cysteine (module M00338, complete in this genome):
1) L-Serine + L-Homocysteine => L-Cystathionine. L-Serine + L-Homocysteine <=> L-Cystathionine + H2O (R01290, EC 4.2.1.22). Catalysed by cystathionine beta-synthase: cbsb (130427251).
2) L-Cystathionine => L-Cysteine. L-Cystathionine + H2O <=> L-Cysteine + Ammonia + 2-Oxobutanoate (R01001, EC 4.4.1.1). Catalysed by cystathionine gamma-lyase: 130425086.

Urea cycle (module M00029, partly present):
1) Ammonia => Carbamoyl phosphate. Reaction R00149. No gene is listed for this step.
2) Carbamoyl phosphate + L-Ornithine => L-Citrulline. Reaction R01398. No gene is listed for this step.
3) L-Citrulline + L-Aspartate => N-(L-Arginino)succinate. ATP + L-Citrulline + L-Aspartate <=> AMP + Diphosphate + N-(L-Arginino)succinate (R01954, EC 6.3.4.5). Catalysed by argininosuccinate synthase: ass1 (130419156).
4) N-(L-Arginino)succinate => L-Arginine + Fumarate. N-(L-Arginino)succinate <=> Fumarate + L-Arginine (R01086, EC 4.3.2.1). Catalysed by argininosuccinate lyase: asl (130408463).
5) L-Arginine => L-Ornithine + Urea. L-Arginine + H2O <=> L-Ornithine + Urea (R00551, EC 3.5.3.1). Catalysed by arginase: arg2 (130431336), arg1 (130438631).

Further reactions:
3-Methyl-2-oxobutanoic acid <=> L-Valine. L-Valine + 2-Oxoglutarate <=> 3-Methyl-2-oxobutanoic acid + L-Glutamate (R01214, EC 2.6.1.42). Catalysed by branched-chain amino acid aminotransferase: bcat1 (130421063), 130421245, bcat2 (130426299).
(S)-3-Methyl-2-oxopentanoic acid <=> L-Isoleucine. L-Isoleucine + 2-Oxoglutarate <=> (S)-3-Methyl-2-oxopentanoic acid + L-Glutamate (R02199, EC 2.6.1.42). Catalysed by branched-chain amino acid aminotransferase: bcat1, 130421245, bcat2.
L-Homocysteine => L-Methionine. 5-Methyltetrahydrofolate + L-Homocysteine <=> Tetrahydrofolate + L-Methionine (R00946, EC 2.1.1.13). Catalysed by 5-methyltetrahydrofolate--homocysteine methyltransferase: mtr (130439286).
L-Threonine => 2-Oxobutanoate. L-Threonine <=> 2-Oxobutanoate + Ammonia (R00996, EC 4.3.1.19). Catalysed by threonine dehydratase: 130432269; L-serine/L-threonine ammonia-lyase: 130436444, 130436692.
L-Methionine => S-Adenosyl-L-methionine. Orthophosphate + Diphosphate + S-Adenosyl-L-methionine <=> ATP + L-Methionine + H2O (R00177, EC 2.5.1.6). Catalysed by S-adenosylmethionine synthetase: mat2b (130407821), mat2al (130411775), mat2aa (130412048), mat1a (130431701).
D-Fructose 6-phosphate <=> D-Fructose 1,6-bisphosphate. ATP + D-Fructose 6-phosphate <=> ADP + D-Fructose 1,6-bisphosphate (R00756, EC 2.7.1.11). Catalysed by 6-phosphofructokinase 1: pfkma (130409458), pfklb (130410024), pfkpa (130412966), pfkpb (130417622), pfkmb (130424377), pfkla (130427313).
D-Fructose 1,6-bisphosphate <=> D-Glyceraldehyde 3-phosphate. D-Fructose 1,6-bisphosphate <=> Glycerone phosphate + D-Glyceraldehyde 3-phosphate (R01068, EC 4.1.2.13). Catalysed by fructose-bisphosphate aldolase, class I: aldocb (130407742), aldoaa (130426089), aldoca (130428582), aldob (130437596), aldoab (130439014).
Phenylpyruvate => L-Phenylalanine. L-Phenylalanine + 2-Oxoglutarate <=> Phenylpyruvate + L-Glutamate (R00694, EC 2.6.1.1). Catalysed by aspartate aminotransferase, cytoplasmic: got1 (130432224); aspartate aminotransferase, mitochondrial: got2b (130420737), got2a (130435991).
3-(4-Hydroxyphenyl)pyruvate => L-Tyrosine. L-Tyrosine + 2-Oxoglutarate <=> 3-(4-Hydroxyphenyl)pyruvate + L-Glutamate (R00734, EC 2.6.1.1). Catalysed by aspartate aminotransferase, cytoplasmic: got1; aspartate aminotransferase, mitochondrial: got2b, got2a.
D-Ribose 5-phosphate => 5-Phospho-alpha-D-ribose 1-diphosphate. ATP + D-Ribose 5-phosphate <=> AMP + 5-Phospho-alpha-D-ribose 1-diphosphate (R01049, EC 2.7.6.1). Catalysed by ribose-phosphate pyrophosphokinase: prps1a (130418835), prps1b (130438423).
Pyruvate => Oxaloacetate. ATP + Pyruvate + HCO3- <=> ADP + Orthophosphate + Oxaloacetate (R00344, EC 6.4.1.1). Catalysed by pyruvate carboxylase: pcxa (130407727), pcxb (130430078).
L-Aspartate <=> Oxaloacetate. L-Aspartate + 2-Oxoglutarate <=> Oxaloacetate + L-Glutamate (R00355, EC 2.6.1.1). Catalysed by aspartate aminotransferase, cytoplasmic: got1; aspartate aminotransferase, mitochondrial: got2b, got2a.
L-Glutamate => L-Glutamine. ATP + L-Glutamate + Ammonia <=> ADP + Orthophosphate + L-Glutamine (R00253, EC 6.3.1.2). Catalysed by glutamine synthetase: 130407954, 130408224, 130412188, glula (130418239).
L-Threonine <=> Glycine. L-Threonine <=> Glycine + Acetaldehyde (R00751, EC 4.1.2.48). Catalysed by threonine aldolase: tha1 (130439056).
Glycine <=> L-Serine. 5,10-Methylenetetrahydrofolate + Glycine + H2O <=> Tetrahydrofolate + L-Serine (R00945, EC 2.1.2.1). Catalysed by glycine hydroxymethyltransferase: shmt2 (130424663), shmt1 (130426732).
L-Serine => Pyruvate. L-Serine <=> Pyruvate + Ammonia (R00220, EC 4.3.1.17, 4.3.1.19). Catalysed by threonine dehydratase: 130432269; L-serine/L-threonine ammonia-lyase: 130436444, 130436692.
2-Oxoglutarate <=> L-Glutamate. L-Alanine + 2-Oxoglutarate <=> Pyruvate + L-Glutamate (R00258, EC 2.6.1.2). Catalysed by alanine transaminase: gpt (130417387), 130418219, gpt2 (130428384), gptl (130434486), si:ch211-217a12.1 (130439119).
(S)-1-Pyrroline-5-carboxylate => L-Proline. L-Proline + NAD+ <=> (S)-1-Pyrroline-5-carboxylate + NADH + H+ (R01248, EC 1.5.1.2). Catalysed by pyrroline-5-carboxylate reductase: pycr1b, pycr3.
L-Phenylalanine => L-Tyrosine. Tetrahydrobiopterin + L-Phenylalanine + Oxygen <=> Dihydrobiopterin + L-Tyrosine + H2O (R01795, EC 1.14.16.1). Catalysed by phenylalanine-4-hydroxylase: pah (130420955).
L-Leucine <=> 4-Methyl-2-oxopentanoate. L-Leucine + 2-Oxoglutarate <=> 4-Methyl-2-oxopentanoate + L-Glutamate (R01090, EC 2.6.1.42). Catalysed by branched-chain amino acid aminotransferase: bcat1, 130421245, bcat2.

Modules complete in this genome:
Serine biosynthesis, glycerate-3P => serine (M00020)
Cysteine biosynthesis, homocysteine + serine => cysteine (M00338)
Citrate cycle, first carbon oxidation, oxaloacetate => 2-oxoglutarate (M00010)
Glycolysis, core module involving three-carbon compounds (M00002)
PRPP biosynthesis, ribose-5P => PRPP (M00005)
Pentose phosphate pathway, non-oxidative phase, fructose-6P => ribose-5P (M00007)
Proline biosynthesis, glutamate => proline (M00015)
